De Novo Triacylglycerol Biosynthesis TG(16:0/18:4(6Z,9Z,12Z,15Z)/18:3(9Z,12Z,15Z)) (SMP0018139, PW019014)

Organism: Homo sapiens
Category: Metabolite Pathway / Metabolic

Description:
A triglyceride (TG, triacylglycerol, TAG, or triacylglyceride) is an ester derived from glycerol and three fatty acids. Triglycerides are the main constituents of body fat in humans and other animals, as well as vegetable fat. They are also present in the blood to enable the bidirectional transference of adipose fat and blood glucose from the liver, and are a major component of human skin oils. (Wikipedia) De novo biosynthesis of triglycerides is also known as the phosphatidic acid pathway, and it is mainly associated with the liver and adipose tissue. All membrane-localized enzymes are coloured dark green in the image. First, dihydroxyacetone phosphate (or glycerone phosphate) from glycolysis is used by the cytosolic enzyme glycerol-3-phosphate dehydrogenase [NAD(+)] to synthesize sn-glycerol 3-phosphate. Second, the mitochondrial outer membrane enzyme glycerol-3-phosphate acyltransferase esterifies an acyl-group to the sn-1 position of sn-glycerol 3-phosphate to form 1-acyl-sn-glycerol 3-phosphate (lysophosphatidic acid or LPA). The next three steps are localized to the endoplasmic reticulum membrane. The enzyme 1-acyl-sn-glycerol-3-phosphate acyltransferase converts LPA into phosphatidic acid (1,2-diacyl-sn-glycerol 3-phosphate) by esterifying an acyl-group to the sn-2 position of the glycerol backbone. Next, magnesium-dependent phosphatidate phosphatase catalyzes the conversion of phosphatidic acid into diacylglycerol. Last, the enzyme diacylglycerol O-acyltransferase synthesizes triacylglycerol from diacylglycerol and a fatty acyl-CoA.

Reactions and transport:
1. NADH + Dihydroxyacetone phosphate + Hydrogen Ion => NAD + Glycerol 3-phosphate; catalyst: Glycerol-3-phosphate dehydrogenase [NAD(+)], cytoplasmic (GPD1)
2. Palmityl-CoA + Glycerol 3-phosphate => Coenzyme A + LPA(16:0/0:0); catalyst: Glycerol-3-phosphate acyltransferase 1, mitochondrial (GPAM)
3. LPA(16:0/0:0) + Stearidonoyl-CoA => Coenzyme A + PA(16:0/18:4(6Z,9Z,12Z,15Z)); catalyst: 1-acyl-sn-glycerol-3-phosphate acyltransferase alpha (AGPAT1)
4. PA(16:0/18:4(6Z,9Z,12Z,15Z)) + Water => DG(16:0/18:4(6Z,9Z,12Z,15Z)/0:0) + Phosphate; catalyst: Phosphatidate phosphatase LPIN1 (LPIN1)
5. DG(16:0/18:4(6Z,9Z,12Z,15Z)/0:0) + alpha-Linolenoyl-CoA => Coenzyme A + TG(16:0/18:4(6Z,9Z,12Z,15Z)/18:3(9Z,12Z,15Z)); catalyst: Diacylglycerol O-acyltransferase 1 (DGAT1)

Linked pathways:
Glycolysis via Dihydroxyacetone phosphate

Proteins:
Glycerol-3-phosphate acyltransferase 1, mitochondrial (GPAM, Q9HCL2); Glycerol-3-phosphate dehydrogenase [NAD(+)], cytoplasmic (GPD1, P21695); 1-acyl-sn-glycerol-3-phosphate acyltransferase alpha (AGPAT1, Q99943); Diacylglycerol O-acyltransferase 1 (DGAT1, O75907); Phosphatidate phosphatase LPIN1 (LPIN1, Q14693)

Metabolites:
Coenzyme A; DG(16:0/18:4(6Z,9Z,12Z,15Z)/0:0); Dihydroxyacetone phosphate; Glycerol 3-phosphate; Hydrogen Ion; LPA(16:0/0:0); NAD; NADH; PA(16:0/18:4(6Z,9Z,12Z,15Z)); Palmityl-CoA; Phosphate; Stearidonoyl-CoA; TG(16:0/18:4(6Z,9Z,12Z,15Z)/18:3(9Z,12Z,15Z)); Water; alpha-Linolenoyl-CoA

References:
PMID 18238778, PMID 21873652, PMID 16214399, PMID 8944226, PMID 24549054, PMID 7772607, PMID 14702039, PMID 17974005